One subsystem of B_producta (DriesClose/Validation-PaRMMoSaHN), a genome-scale metabolic model of an organism or community that the file does not name: 3 reactions and 2 genes.

1. Chorismate pyruvatemutase, EC 5.4.99.5
   Chorismate => Prephenate  (cytosol)
   Genes: OCPOBL_04885

2. L-arogenate:2-oxoglutarate aminotransferase, EC 2.6.1.78
   Oxaloacetate + Pretyrosine <=> L-Aspartate + Prephenate  (cytosol)
   Genes: OCPOBL_04985

3. L-arogenate:2-oxoglutarate aminotransferase, EC 2.6.1.79
   2-Oxoglutarate + Pretyrosine <=> L-Glutamate + Prephenate  (cytosol)
   Genes: OCPOBL_04985

Subsystem: L-tyrosine biosynthesis III